Cardiolipin Biosynthesis CL(18:0/16:0/16:0/18:1(9Z)) (SMP0212040)

Organism: Homo sapiens
Category: Metabolite Pathway / Metabolic

Summary:
Cardiolipin (CL) is an important component of the inner mitochondrial membrane where it constitutes about 20% of the total lipid composition. It is essential for the optimal function of numerous enzymes that are involved in mitochondrial energy metabolism (Wikipedia). Cardiolipin biosynthesis occurs mainly in the mitochondria, but there also exists an alternative synthesis route for CDP-diacylglycerol that takes place in the endoplasmic reticulum. This second route may supplement this pathway. All membrane-localized enzymes are coloured dark green in the image. First, dihydroxyacetone phosphate (or glycerone phosphate) from glycolysis is used by the cytosolic enzyme glycerol-3-phosphate dehydrogenase [NAD(+)] to synthesize sn-glycerol 3-phosphate. Second, the mitochondrial outer membrane enzyme glycerol-3-phosphate acyltransferase esterifies an acyl-group to the sn-1 position of sn-glycerol 3-phosphate to form 1-acyl-sn-glycerol 3-phosphate (lysophosphatidic acid or LPA). Third, the enzyme 1-acyl-sn-glycerol-3-phosphate acyltransferase converts LPA into phosphatidic acid (PA or 1,2-diacyl-sn-glycerol 3-phosphate) by esterifying an acyl-group to the sn-2 position of the glycerol backbone. PA is then transferred to the inner mitochondrial membrane to continue cardiolipin synthesis. Fourth, magnesium-dependent phosphatidate cytidylyltransferase catalyzes the conversion of PA into CDP-diacylglycerol. Fifth, CDP-diacylglycerol--glycerol-3-phosphate 3-phosphatidyltransferase synthesizes phosphatidylglycerophosphate (PGP). Sixth, phosphatidylglycerophosphatase and protein-tyrosine phosphatase dephosphorylates PGP to form phosphatidylglycerol (PG). Last, cardiolipin synthase catalyzes the synthesis of cardiolipin by transferring a phosphatidyl group from a second CDP-diacylglycerol to PG. It requires a divalent metal cation cofactor.

Reactions among these elements:
1. Cytidine triphosphate + PA(18:0/16:0) => Pyrophosphate + CDP-DG(18:0/16:0); enzyme: Phosphatidate cytidylyltransferase 2 (CDS2)
2. Dihydroxyacetone phosphate + NADH => Glycerol 3-phosphate + NAD; enzyme: Glycerol-3-phosphate dehydrogenase [NAD(+)], cytoplasmic (GPD1)
3. CDP-DG(18:0/16:0) + Glycerol 3-phosphate => PGP(18:0/16:0) + Cytidine monophosphate; enzyme: CDP-diacylglycerol--glycerol-3-phosphate 3-phosphatidyltransferase, mitochondrial (PGS1)

Proteins:
Glycerol-3-phosphate dehydrogenase [NAD(+)], cytoplasmic (GPD1, P21695); 1-Acyl-sn-glycerol-3-phosphate acyltransferase epsilon (AGPAT5, Q9NUQ2); Phosphatidate cytidylyltransferase 2 (CDS2, O95674); CDP-diacylglycerol--glycerol-3-phosphate 3-phosphatidyltransferase, mitochondrial (PGS1, Q32NB8); Phosphatidylglycerophosphatase and protein-tyrosine phosphatase 1 (PTPMT1, Q8WUK0); Cardiolipin synthase (CRLS1, Q9UJA2); Glycerol-3-phosphate acyltransferase

Genes in the diagram:
GPAM

Metabolites:
CDP-DG(16:0/18:1(9Z)); CDP-DG(18:0/16:0); Coenzyme A; Cytidine monophosphate; Cytidine triphosphate; Dihydroxyacetone phosphate; Glycerol 3-phosphate; Heptadecanoyl-CoA; Hydrogen Ion; LysoPA(18:0/0:0); NAD; NADH; PA(18:0/16:0); PG(16:0/16:0); PGP(18:0/16:0); Phosphate; Pyrophosphate; Water

References:
PMID 16678169, PMID 21173190, PMID 22409430, PMID 16460752, PMID 24549054, PMID 7772607, PMID 14702039, PMID 17974005